One subsystem of Model Exported from COBRA Toolbox (emilpaulitz/PCM), a genome-scale metabolic model of Arabidopsis thaliana: 18 reactions and 14 genes.

1. phytyl-diphosphate:homogentisate phytyltransferase (decarboxylating), EC 2.5.1.115
   [PR010401] Phytyl_diphosphate + Homogentisate → CO2, carbon dioxide + Diphosphate, Pyrophosphate + 2-Methyl-6-phytylquinol  (chloroplast)
   Genes: HPT1 [At2g18950]
   Rhea 37975, 37976; KEGG R07500; MetaNetX MNXR145202
   Note: Imported from aragem model, gpr from Uniprot

2. S-adenosyl-L-methionine:2-methyl-6-phytyl-1,4-benzoquinol C3-methyltransferase, EC 2.1.1.295
   S-Adenosylmethionine + 2-Methyl-6-phytylquinol ⇌ Adenosylhomocysteine + H+, proton + 2,3-Dimethyl-5-phytylquinol  (chloroplast)
   Genes: APG1 [At3g63410]
   Rhea 37979, 37980; KEGG R07501; MetaNetX MNXR198492

3. S-adenosyl-L-methionine:2-phytyl-1,4-naphthoquinol C-methyltransferase, EC 2.1.1.329
   S-Adenosylmethionine + Demethylphylloquinol ⇌ Adenosylhomocysteine + H+, proton + Phylloquinol  (chloroplast)
   Genes: MENG [At1g23360]
   Rhea 40551, 40552; KEGG R04994; MetaNetX MNXR109275

4. chorismate hydroxymutase, EC 5.4.4.2
   2 H+, proton + Chorismate ⇌ Isochorismate  (chloroplast)
   Genes: ICS2 [At1g18870] or EDS16 [At1g74710]
   Rhea 18985, 18986; KEGG R01717; MetaNetX MNXR100784

5. 2-succinyl-5-enolpyruvyl-6-hydroxy-3-cyclohexene-1-carboxylate synthase, EC 2.2.1.9
   alpha-Ketoglutarate, 2-Oxoglutarate + 2 H+, proton + Isochorismate → CO2, carbon dioxide + 2-Succinyl-5-enolpyruvyl-6-hydroxy-3-cyclohexene-1-carboxylate  (chloroplast)
   Genes: At1g68890/At1g68900
   Rhea 25593, 25594; KEGG R08165; MetaNetX MNXR146404
   Note: Imported from aragem model, gpr from Uniprot

6. 2-succinyl-6-hydroxy-2,4-cyclohexadiene-1-carboxylate synthase, EC 4.2.99.20
   2-Succinyl-5-enolpyruvyl-6-hydroxy-3-cyclohexene-1-carboxylate → Pyruvate + H+, proton + (1R,6R)-6-Hydroxy-2-succinylcyclohexa-2,4-diene-1-carboxylate  (chloroplast)
   Genes: At1g68890/At1g68900
   Rhea 25597, 25598; KEGG R08166; MetaNetX MNXR150168
   Note: Imported from aragem model, gpr from Uniprot

7. O-succinylbenzoate:CoA ligase (AMP-forming), EC 6.2.1.26
   Adenosine 5-triphosphate + CoA + 3 H+, proton + 2-Succinylbenzoate → Diphosphate, Pyrophosphate + Adenosine 5-monophosphate + 2-Succinylbenzoyl-CoA  (chloroplast)
   Genes: AAE14 [At1g30520]
   Rhea 17009, 17010; KEGG R04030; MetaNetX MNXR146487
   Note: Imported from aragem model, gpr from Uniprot

8. 4-(2-carboxyphenyl)-4-oxobutanoyl-CoA dehydratase (cyclizing), EC 4.1.3.36
   2-Succinylbenzoyl-CoA → H2O, water + 1,4-Dihydroxy-2-naphthoyl-CoA  (chloroplast)
   Genes: GRMZM2G060156_T01.CDS or GRMZM2G060156_T02.CDS
   Rhea 26562, 26563; KEGG R07263; MetaNetX MNXR110946
   Note: Evidence and GPR from Uniprot or BRENDA

9. NADPH:demethylphylloquinone oxidoreductase, EC 1.6.5.12
   NADPH + H+, proton + 2-Phytyl-1,4-naphthoquinone ⇌ NADP+ + Demethylphylloquinol  (chloroplast)
   Genes: NDC1 [At5g08740]
   Rhea 47744, 47745; KEGG R11061; MetaNetX MNXR114364

10. S-adenosyl-L-methionine:6-geranylgeranyl-2-methylbenzene-1,4-diol C3-methyltransferase, EC 2.1.1.295
   S-Adenosylmethionine + 6-Geranylgeranyl-2-methylbenzene-1,4-diol ⇌ Adenosylhomocysteine + H+, proton + 6-Geranylgeranyl-2,3-dimethylbenzene-1,4-diol  (chloroplast)
   Genes: APG1 [At3g63410]
   Rhea 38007, 38008; KEGG R10710; MetaNetX MNXR114029

11. NADH:phylloquinone oxidoreductase, EC 1.6.5.2
   NADH + H+, proton + Phylloquinone → NAD+ + Phylloquinol  (chloroplast)
   Rhea 74075, 74076; KEGG R03816; MetaNetX MNXR108448
   Note: Evidence and GPR from Uniprot or BRENDA

12. (1R,6R)-6-hydroxy-2-succinylcyclohexa-2,4-diene-1-carboxylate hydrolyase (2-succinylbenzoate-forming), EC 4.2.1.113
   (1R,6R)-6-Hydroxy-2-succinylcyclohexa-2,4-diene-1-carboxylate → H2O, water + 2-Succinylbenzoate  (chloroplast)
   Genes: At1g68890/At1g68900
   Rhea 10196, 10197; KEGG R04031; MetaNetX MNXR148517
   Note: Imported from aragem model, gpr from Uniprot

13. gamma-tocopherol lyase (decyclizing), EC 5.5.1.24
   2,3-Dimethyl-5-phytylquinol ⇌ gamma-Tocopherol  (chloroplast)
   Genes: VTE1 [At4g32770]
   Rhea 37983, 37984; KEGG R07502; MetaNetX MNXR146509

14. S-adenosyl-L-methionine:gamma-tocopherol 5-O-methyltransferase, EC 2.1.1.95
   S-Adenosylmethionine + gamma-Tocopherol → Adenosylhomocysteine + H+, proton + alpha-Tocopherol  (chloroplast)
   Genes: G-TMT [At1g64970]
   Rhea 24012, 24013; KEGG R07236; MetaNetX MNXR146572
   Note: Imported from aragem model, gpr from Uniprot

15. delta-tocopherol lyase (decyclizing), EC 5.5.1.24
   2-Methyl-6-phytylquinol ⇌ delta-Tocopherol  (chloroplast)
   Genes: VTE1 [At4g32770]
   Rhea 37987, 37988; KEGG R07503; MetaNetX MNXR195590

16. S-adenosyl-L-methionine:delta-tocopherol 5-O-methyltransferase, EC 2.1.1.95
   S-Adenosylmethionine + delta-Tocopherol → Adenosylhomocysteine + H+, proton + beta-Tocopherol  (chloroplast)
   Genes: G-TMT [At1g64970]
   Rhea 37991, 37992; KEGG R07504; MetaNetX MNXR188926
   Note: Imported from aragem model, gpr from Uniprot

17. geranylgeranyl-diphosphate:homogentisate geranylgeranyltransferase, EC 2.5.1.116
   Geranylgeranyl_diphosphate + Homogentisate → CO2, carbon dioxide + Diphosphate, Pyrophosphate + 6-Geranylgeranyl-2-methylbenzene-1,4-diol  (chloroplast)
   Genes: Os06g0646900
   Rhea 38003, 38004; KEGG R10708; MetaNetX MNXR114027
   Note: Imported from aragem model, gpr from Uniprot

18. phytyl-diphosphate:2-carboxy-1,4-naphthoquinone phytyltransferase, EC 2.5.1.130
   [PR010401] Phytyl_diphosphate + 2-Carboxy-1,4-naphthoquinone → CO2, carbon dioxide + Diphosphate, Pyrophosphate + 2-Phytyl-1,4-naphthoquinone  (chloroplast)
   Genes: ABC4 [At1g60600]
   Rhea 47740, 47741; KEGG R12255; MetaNetX MNXR121957
   Note: Evidence and GPR from Uniprot or BRENDA

Genes: G-TMT, HPT1, APG1, VTE1, MENG, ICS2, EDS16, At1g68890/At1g68900, AAE14, Os06g0646900, NDC1, ABC4, GRMZM2G060156_T01.CDS, GRMZM2G060156_T02.CDS

Subsystem: Ubiquinone and other terpenoid-quinone biosynthesis